AGORA2 Eubacterium rectale ERR1204052: Butanoate metabolism
Organism: Eubacterium rectale ERR1204052
6 reactions and 2 genes.

1. acyl-CoA dehydrogenase (butanoyl-CoA) (ACOAD1i)
   crotonoyl-CoA(4-) + H+ + NADH -> Butanoyl-CoA + NAD+  (cytosol)
   Genes: ERR1204052.contigs.RAST.CDS.2701

2. Butyryl-CoA:acetate CoA-transferase (BTCOAACCOAT), EC 2.8.3.8
   Acetate + Butanoyl-CoA -> Acetyl-CoA + Butyrate  (cytosol)

3. Conversion of crotonoyl-CoA to butyryl-CoA by Bcd-Etf complex (BTCOADH)
   crotonoyl-CoA(4-) + Oxidized ferredoxin + 2 H+ + 2 NADH <-> Butanoyl-CoA + Reduced ferredoxin + 2 NAD+  (cytosol)

4. Ferredoxin:NAD oxidoreductase, generating a proton motive force (FDNADOX_H), EC 1.18.1.3
   Reduced ferredoxin [cytosol] + NAD+ [cytosol] <-> Oxidized ferredoxin [cytosol] + H+ [extracellular space] + NADH [cytosol]

5. acetoacetyl-CoA reductase reversible (PHPB2i)
   Acetoacetyl-CoA + H+ + NADPH -> (S)-3-hydroxybutanoyl-CoA(4-) + NADP+  (cytosol)
   Genes: ERR1204052.contigs.RAST.CDS.2702

6. (S)-3-Hydroxybutanoyl-coa[c] 3-epimerase (3HBCOAE), EC 5.1.2.3
   (S)-3-hydroxybutanoyl-CoA(4-) <-> (R)-3-hydroxybutanoyl-CoA(4-)  (cytosol)

Genes: ERR1204052.contigs.RAST.CDS.2701, ERR1204052.contigs.RAST.CDS.2702